One subsystem of GCA_000297775.1 (dienerlab/2026_strain_course), a genome-scale metabolic model of an organism or community that the file does not name: 14 reactions and 3 genes.

- Glycerol-3-phosphate + Menaquinone 7 -> Glycerone-phosphate + mql7 in the cytosol. glycerol-3-phosphate dehydrogenase (menaquinone 7) (EC 1.1.5.3), encoded by JH815518_1_10.
- Glycerol-3-phosphate + Ubiquinone-8 -> Glycerone-phosphate + Ubiquinol-8 in the cytosol. sn-glycerol 3-phosphate:ubiquinone-8 oxidoreductase (EC 1.1.5.3), encoded by JH815518_1_10.
- Glycerol-3-phosphate + methylmenaquinone 7 -> Glycerone-phosphate + methymenaquinol 7 in the cytosol. glycerol-3-phosphate dehydrogenase (methylmenaquinone 7) (EC 1.1.5.3), encoded by JH815518_1_10.
- Glycerol-3-phosphate + Q -> Glycerone-phosphate + QH2 in the cytosol. sn-glycerol 3-phosphate:ubiquinone oxidoreductase (EC 1.1.5.3), encoded by JH815518_1_10.
- Glycerol-3-phosphate + Chinone -> Glycerone-phosphate + Quinol in the cytosol. sn-glycerol 3-phosphate:quinone oxidoreductase (EC 1.1.5.3), encoded by JH815518_1_10.
- Fumarate + Menaquinol 8 -> Succinate + Menaquinone 8 in the cytosol. fumarate reductase (EC 1.3.5.1), encoded by JH815513_1_304 or JH815513_1_305.
- Succinate + Ubiquinone-8 -> Fumarate + Ubiquinol-8 in the cytosol. fumarate reductase complex (i.e. FRD, involved in anaerobic respiration, repressed in aerobic respiration) (EC 1.3.5.1), encoded by JH815513_1_304 or JH815513_1_305.
- Fumarate + 2-Demethylmenaquinol 8 -> Succinate + 2-Demethylmenaquinone 8 in the cytosol. fumarate reductase (EC 1.3.5.1), encoded by JH815513_1_304 or JH815513_1_305.
- Succinate + Ubiquinone-6 -> Fumarate + Ubiquinol-6 in the cytosol. Succinic dehydrogenase (EC 1.3.5.1), encoded by JH815513_1_304 or JH815513_1_305.
- Fumarate + Menaquinol6 -> Succinate + Menaquinone6 in the cytosol. fumarate reductase (EC 1.3.5.1), encoded by JH815513_1_304 or JH815513_1_305.
- Fumarate [cytosol] + mql7 [extracellular space] <-> Succinate [cytosol] + Menaquinone 7 [extracellular space]. succinate dehydrogenase (menaquinol 7:0 proton) (EC 1.3.5.1), encoded by JH815513_1_304 or JH815513_1_305.
- Fumarate [cytosol] + methymenaquinol 7 [extracellular space] -> Succinate [cytosol] + methylmenaquinone 7 [extracellular space]. succinate dehydrogenase (methylmenaquinol 7: 0proton) (EC 1.3.5.1), encoded by JH815513_1_304 or JH815513_1_305.
- Glycerol-3-phosphate + 2-Demethylmenaquinone 8 -> Glycerone-phosphate + 2-Demethylmenaquinol 8 in the cytosol. anaerobic glycerol-3-phosphate dehydrogenase (EC 1.1.5.3), encoded by JH815518_1_10.
- Glycerol-3-phosphate + Menaquinone 8 -> Glycerone-phosphate + Menaquinol 8 in the cytosol. glycerol-3-phosphate dehydrogenase (menaquinone-8) (EC 1.1.5.3), encoded by JH815518_1_10.

Subsystem: glycerol-3-phosphate to fumarate electron transfer